Lactobacillus rhamnosus CRL1505 (Tjmoutinho/Lactobacillus), a genome-scale metabolic model of Lacticaseibacillus rhamnosus: subsystems with one or two reactions
The model file names no subsystems; reactions are grouped by the subsystem or pathway that their identifiers have in BiGG, VMH, KEGG or MetaCyc, so a group may be only a fragment of its pathway.

Limonene and pinene degradation
- H2O + NAD + trans-2-Methyl-5-isopropylhexa-2,5-dienal <-> NADH + 2 H+ + trans-2-Methyl-5-isopropylhexa-2,5-dienoic acid in the cytosol. trans-2-Methyl-5-isopropylhexa-2,5-dienal dehydrogenase (EC 1.2.1.-), encoded by 1286405_._4_._peg_._2157.
- H2O + NAD + cis-2-Methyl-5-isopropylhexa-2,5-dienal <-> NADH + 2 H+ + cis-2-Methyl-5-isopropylhexa-2,5-dienoic acid in the cytosol. cis-2-Methyl-5-isopropylhexa-2,5-dienal dehydrogenase (EC 1.2.1.-), encoded by 1286405_._4_._peg_._2157.

S-adenosyl-L-methionine cycle I
- S-Ribosylhomocysteine -> Homocysteine + 4-5-dihydroxy-2-3-pentanedione in the cytosol. S-ribosylhomocysteine lyase (EC 4.4.1.21), encoded by 1286405_._4_._peg_._2794.

superpathway of purines degradation in plants
- H2O + H+ + Guanosine <-> NH3 + Xanthosine in the cytosol. Guanosine aminohydrolase (EC 3.5.4.15), encoded by 1286405_._4_._peg_._578.

glycerol-3-phosphate to cytochrome bo oxidase electron transfer
- Glycerol-3-phosphate + Ubiquinone-8 -> Glycerone-phosphate + Ubiquinol-8 in the cytosol. sn-glycerol 3-phosphate:ubiquinone-8 oxidoreductase (EC 1.1.5.3, 1.1.99.5), encoded by 1286405_._4_._peg_._2681.
- Glycerol-3-phosphate + 2-Demethylmenaquinone 8 -> Glycerone-phosphate + 2-Demethylmenaquinol 8 in the cytosol. anaerobic glycerol-3-phosphate dehydrogenase (EC 1.1.5.3, 1.1.99.5), encoded by 1286405_._4_._peg_._2681.

superpathway of (Kdo)2-lipid A biosynthesis
- D-Arabinose5-phosphate <-> D-Ribulose5-phosphate in the cytosol. D-arabinose-5-phosphate aldose-ketose-isomerase (EC 5.3.1.13), encoded by 1286405_._4_._peg_._1812.

(aminomethyl)phosphonate degradation
- H2O + PPi -> 2 Phosphate + H+ in the cytosol. diphosphate phosphohydrolase (EC 3.6.1.1), encoded by 1286405_._4_._peg_._565.

beta-Alanine metabolism
- H2O + N-Acetyl-beta-alanine <-> Acetate + beta-Alanine in the cytosol. N-Acetyl-beta-alanine amidohydrolase (EC 3.5.1.21), encoded by 1286405_._4_._peg_._2375 or 1286405_._4_._peg_._980.
- beta-Alanyl-CoA <-> NH3 + Acrylyl-CoA in the cytosol. beta-alanyl-CoA ammonia-lyase (acryloyl-CoA-forming) (EC 4.3.1.6), encoded by 1286405_._4_._peg_._1937.

Phosphonate and phosphinate metabolism
- CTP + Ciliatine <-> PPi + H+ + CMPciliatine in the cytosol. CTP:ethanolamine-phosphate cytidylyltransferase (EC 2.7.7.14), encoded by 1286405_._4_._peg_._853.

2-deoxy-D-glucose 6-phosphate degradation
- NAD + 2-Deoxy-D-gluconate <-> NADH + H+ + 3-Dehydro-2-deoxy-D-gluconate in the cytosol. 2-deoxy-D-gluconate 3-dehydrogenase (EC 1.1.1.125), encoded by 1286405_._4_._peg_._1813 or 1286405_._4_._peg_._3187.

pyruvate fermentation to opines
- H2O + NAD + beta-Alanopine <-> NADH + Pyruvate + H+ + beta-Alanine in the cytosol. N-(D-1-carboxyethyl)-beta-alanine:NAD+ oxidoreductase (beta-alanine-forming) (EC 1.5.1.26), encoded by 1286405_._4_._peg_._523.

Fatty Acid Degradation
- 2 Acetyl-CoA <-> CoA + Acetoacetyl-CoA in the cytosol. Acetyl-CoA:acetyl-CoA C-acetyltransferase (EC 2.3.1.9), encoded by 1286405_._4_._peg_._957 or 1286405_._4_._peg_._957.
- NAD + 1-Alcohol <-> NADH + H+ + RCHO in the cytosol. primary_alcohol:NAD+ oxidoreductase (EC 1.1.1.1, 1.1.1.71), encoded by 1286405_._4_._peg_._1797 or 1286405_._4_._peg_._2801 or 1286405_._4_._peg_._3105.

Steroid biosynthesis
- S-Adenosyl-L-methionine + Cycloartenol <-> S-Adenosyl-homocysteine + H+ + 24-Methylenecycloartanol in the cytosol. rxn07312 (EC 2.1.1.41), encoded by 1286405_._4_._peg_._522.
- S-Adenosyl-L-methionine + Zymosterol <-> S-Adenosyl-homocysteine + H+ + Fecosterol in the cytosol. S-Adenosyl-L-methionine:zymosterol C-methyltransferase (EC 2.1.1.41), encoded by 1286405_._4_._peg_._522.

fructan biosynthesis
- 2 Sucrose <-> D-Glucose + 1F-beta-D-Fructosylsucrose in the cytosol. sucrose:sucrose 1'-beta-D-fructosyltransferase (EC 2.4.1.99), encoded by 1286405_._4_._peg_._1881 or 1286405_._4_._peg_._978.

glycerol degradation I
- Glycerol [cytosol] <-> Glycerol [extracellular]. glycerol transport in/out via diffusion reversible, encoded by 1286405_._4_._peg_._2680 or 1286405_._4_._peg_._2829.

citrate lyase activation
- ATP + Dephospho-CoA <-> Adenine + 2'-(5''-triphosphoribosyl)-3'-dephospho-CoA in the cytosol. ATP:3'-dephospho-CoA 5-triphosphoribosyltransferase (EC 2.4.2.52, 2.7.8.25), encoded by 1286405_._4_._peg_._299.

Clavulanic acid biosynthesis
- L-Arginine + Glyceraldehyde3-phosphate <-> Phosphate + H+ + L-N2-(2-Carboxyethyl)arginine in the cytosol. rxn03762 (EC 2.5.1.66), encoded by 1286405_._4_._peg_._1665.

Aminobenzoate degradation
- H2O + Benzamide -> NH3 + Benzoate in the cytosol. Acylamide aminohydrolase (EC 3.5.1.4), encoded by 1286405_._4_._peg_._2022.

Synthesis and degradation of ketone bodies
- H2O + Acetyl-CoA + Acetoacetyl-CoA -> CoA + H+ + HMG-CoA in the cytosol. acetyl-CoA:acetoacetyl-CoA C-acetyltransferase (thioester-hydrolysing, carboxymethyl-forming) (EC 2.3.3.10, 4.1.3.5), encoded by 1286405_._4_._peg_._955.

Arachidonic acid metabolism
- 2 GSH + 15(S)-HPETE <-> H2O + Oxidized glutathione + 15(S)-HETE in the cytosol. Glutathione: 15-HPETE oxidoreductase (EC 1.11.1.9), encoded by 1286405_._4_._peg_._19 or 1286405_._4_._peg_._3228.
- 2 GSH + 5(S)-HPETE <-> H2O + Oxidized glutathione + 5-HETE in the cytosol. Glutathione: 5-HPETE oxidoreductase (EC 1.11.1.9), encoded by 1286405_._4_._peg_._19 or 1286405_._4_._peg_._3228.

Ether lipid metabolism
- CMP + 2 H+ + Plasmenylethanolamine <-> CDPethanolamine + 1-Alkenyl-2-acylglycerol in the cytosol. rxn07261 (EC 2.7.8.1), encoded by 1286405_._4_._peg_._408.
- CDPethanolamine + 1-Alkyl-2-acylglycerol <-> CMP + 2 H+ + 1-Alkyl-2-acylglycerophosphoethanolamine in the cytosol. CDPethanolamine:1-alkyl-2-acylglycerol ethanolaminephosphotransferase (EC 2.7.8.1), encoded by 1286405_._4_._peg_._408.

Lipoic acid metabolism
- ATP + Lipoate <-> PPi + Lipoyl-AMP in the cytosol. ATP:lipoate adenylyltransferase (EC 2.7.7.63), encoded by 1286405_._4_._peg_._624.

succinoglycan biosynthesis
- UDP-galactose + Undecaprenylphosphate <-> UMP + alpha-D-Galactosyl-diphosphoundecaprenol in the cytosol. UDP galactose:undecaprenyl-phosphate galactose phosphotransferase (EC 2.7.8.6), encoded by 1286405_._4_._peg_._1127.

Selenocompound metabolism
- H+ + Selenophosphate + L-Seryl-tRNA(Sec) <-> Phosphate + L-Selenocysteinyl-tRNA(Sec) in the cytosol. selenophosphate:L-seryl-tRNASec selenium transferase (EC 2.9.1.1), encoded by 1286405_._4_._peg_._114 or 1286405_._4_._peg_._859.

Ascorbate and aldarate metabolism
- H2O + L-Ascorbate 6-phosphate -> 3-keto-L-gulonate-6-phosphate in the cytosol. L-ascorbate 6-phosphate lactonase (EC 3.1.1.-), encoded by 1286405_._4_._peg_._1862 or 1286405_._4_._peg_._2492.
- Phosphate + H+ + GDP-L-galactose <-> GDP + L-Galactose 1-phosphate in the cytosol. rxn07493 (EC 2.7.7.-, 2.7.7.69), encoded by 1286405_._4_._peg_._519.

Polycyclic aromatic hydrocarbon degradation
- H2O + NAD + 1-Hydroxy-2-naphthaldehyde <-> NADH + 2 H+ + 1-Hydroxy-2-naphthoate in the cytosol. rxn03921 (EC 1.2.1.-), encoded by 1286405_._4_._peg_._2157.
- H2O + NAD + o-Formylbenzoic acid <-> NADH + 2 H+ + Phthalate in the cytosol. 2-formylbenzoate:NAD+ oxidoreductase (EC 1.2.1.78), encoded by 1286405_._4_._peg_._2157.

Lysine degradation
- 2-Oxo-6-aminocaproate -> H2O + H+ + delta1-Piperideine-2-carboxylate in the cytosol. 6-Amino-2-oxohexanoate cyclation, no gene assigned.
- H2O + NADP + Lysopine <-> NADPH + Pyruvate + L-Lysine + H+ in the cytosol. N2-(D-1-carboxylethyl)-L-lysine:NADP+ oxidoreductase (L-lysine-forming) (EC 1.5.1.16), encoded by 1286405_._4_._peg_._981.

Flavone and flavonol biosynthesis
- S-Adenosyl-L-methionine + Apigenin <-> S-Adenosyl-homocysteine + H+ + Acacetin in the cytosol. S-Adenosyl-L-methionine:5,7,4'-trihydroxyflavone 4'-O-methyltransferase (EC 2.1.1.75), encoded by 1286405_._4_._peg_._1217.

rubber biosynthesis
- Isopentenyldiphosphate + Farnesyldiphosphate -> PPi + H+ + trans,trans,cis-Geranylgeranyl diphosphate in the cytosol. Farnesyl diphosphate:Isopentenyl diphosphate farnesyl cistransferase (EC 2.5.1.-), encoded by 1286405_._4_._peg_._742.

Nitrogen metabolism
- H2O + NADP + Nitrite <-> NADPH + H+ + Nitrate in the cytosol. nitrite:NADP+ oxidoreductase (EC 1.7.1.2, 1.7.1.3), encoded by 1286405_._4_._peg_._37.

sophoraflavanone G biosynthesis
- DMAPP + Leachianone G <-> PPi + H+ + Sophoraflavanone G in the cytosol. dimethylallyl-diphosphate:leachianone-G 2''-dimethylallyltransferase (EC 2.5.1.71), encoded by 1286405_._4_._peg_._821.

galactitol degradation
- NAD + Galactitol 1-phosphate <-> NADH + L-Tagatose 6-phosphate in the cytosol. galactitol-1-phosphate:NAD+ oxidoreductase (EC 1.1.1.251), encoded by 1286405_._4_._peg_._2987.

glycerol degradation V
- Phosphoenolpyruvate + Glycerone <-> Pyruvate + Glycerone-phosphate in the cytosol. Phosphoenolpyruvate:glycerone phosphotransferase (EC 2.7.1.121), encoded by 1286405_._4_._peg_._2558 or 1286405_._4_._peg_._2558 or 1286405_._4_._peg_._2559 or (1286405_._4_._peg_._2560 or 1286405_._4_._peg_._3070 or 1286405_._4_._peg_._3071).

heterolactic fermentation
- NAD + 6-Phospho-D-gluconate <-> NADH + CO2 + D-Ribulose5-phosphate in the cytosol. rxn11040 (EC 1.1.1.343, 1.1.1.44), encoded by 1286405_._4_._peg_._2320 or 1286405_._4_._peg_._847.

ATP biosynthesis
- ADP [cytosol] + Phosphate [cytosol] + 4 H+ [extracellular] <-> H2O [cytosol] + ATP [cytosol] + 3 H+ [cytosol]. F(1)-ATPase (EC 3.6.3.14, 7.1.2.2), encoded by 1286405_._4_._peg_._304 and 1286405_._4_._peg_._305 and 1286405_._4_._peg_._306 and 1286405_._4_._peg_._308 and 1286405_._4_._peg_._309.

D-Alanine metabolism
- L-Alanine <-> D-Alanine in the cytosol. alanine racemase (EC 5.1.1.1), encoded by 1286405_._4_._peg_._1656 or 1286405_._4_._peg_._2303.
- ATP + 2 D-Alanine -> ADP + Phosphate + H+ + Ala-Ala in the cytosol. D-AlanineD-Alanine ligase (ADP-forming) (EC 6.3.2.4), no gene assigned.

Lipopolysaccharide biosynthesis
- CTP + KDO -> PPi + H+ + CMP-KDO in the cytosol. CTP:3-deoxy-D-manno-octulosonate cytidylyltransferase (EC 2.7.7.38), encoded by 1286405_._4_._peg_._741.

superpathway of methylglyoxal degradation
- D-Lactate + Ubiquinone-8 -> Pyruvate + Ubiquinol-8 in the cytosol. D-lactate dehydrogenase (EC 1.1.-.-, 1.1.2.4, 1.1.5.-), encoded by 1286405_._4_._peg_._1277 or 1286405_._4_._peg_._2205.

aerobic respiration I (cytochrome c)
- NADH + H+ + Ubiquinone-8 -> NAD + Ubiquinol-8 in the cytosol. dihydronicotinamide adenine dinucleotide-coenzyme Q reductase (EC 1.6.5.2, 1.6.5.3, 1.6.5.9), encoded by 1286405_._4_._peg_._1670.

dibenzothiophene desulfurization
- H2O + 2'-Hydroxybiphenyl-2-sulfinate <-> Sulfite + 2-Biphenylol in the cytosol. 2'-hydroxybiphenyl-2-sulfinate sulfohydrolase (EC 3.13.1.3), encoded by 1286405_._4_._peg_._1800 or 1286405_._4_._peg_._2479 or 1286405_._4_._peg_._2480 or 1286405_._4_._peg_._3066.

lactose degradation II
- H2O + 3-Ketolactose <-> beta-D-Glucose + 3-Keto-beta-D-galactose in the cytosol. 3-Ketolactose galactohydrolase (EC 3.2.1.23), encoded by 1286405_._4_._peg_._2376 or 1286405_._4_._peg_._2972.

Carotenoid biosynthesis
- Violaxanthin <-> Neoxanthin in the cytosol. violaxanthin-neoxanthin isomerase (epoxide-opening) (EC 5.3.99.9), encoded by 1286405_._4_._peg_._1255 or 1286405_._4_._peg_._1463.
- 9'-cis-Neoxanthin <-> 9-cis-Violaxanthin in the cytosol. violaxanthin-neoxanthin isomerase (epoxide-opening) (EC 5.3.99.9), encoded by 1286405_._4_._peg_._1255 or 1286405_._4_._peg_._1463.

Cyanoamino acid metabolism
- (Z)-Phenylacetaldehyde oxime <-> H2O + Benzyl cyanide in the cytosol. (Z)-phenylacetaldehyde-oxime hydro-lyase (EC 4.99.1.7), encoded by 1286405_._4_._peg_._1656.

ophiobolin F biosynthesis
- Isopentenyldiphosphate + Geranylgeranyl diphosphate -> PPi + H+ + pendp in the cytosol. geranylgeranyl-diphosphate:isopentenyl-diphosphate transtransferase (EC 2.5.1.81), encoded by (1286405_._4_._peg_._1289 or 1286405_._4_._peg_._1421) or 1286405_._4_._peg_._1420.

Metabolism of xenobiotics by cytochrome P450
- NADH + H+ + Chloral hydrate <-> H2O + NAD + Trichloroethanol in the cytosol. Trichloroethanol:NAD+ oxidoreductase (EC 1.1.1.1), encoded by 1286405_._4_._peg_._1797 or 1286405_._4_._peg_._2801 or 1286405_._4_._peg_._3105.

Glycosphingolipid biosynthesis - ganglio series
- CMP-N-acetylneuraminate + GM3 <-> CMP + H+ + GD3 in the cytosol. CMP-N-acetylneuraminate:alpha-N-acetylneuraminyl-2,3-beta-D-galactoside alpha-2,8-N-acetylneuraminyltransferase (EC 2.4.99.8), encoded by 1286405_._4_._peg_._800.
- H2O + GM1 <-> Galactose + GM2 in the cytosol. D-Galactosyl-N-acetyl-D-galactosaminyl-(N-acetylneuraminyl)-D- galactosyl-D-glucosylceramide galactohydrolase (EC 3.2.1.23), encoded by 1286405_._4_._peg_._2376 or 1286405_._4_._peg_._2972.

Benzoate degradation
- H+ + 4-Carboxymuconolactone -> CO2 + 3-oxoadipate-enol-lactone in the cytosol. 4-Carboxymuconolactone carboxy-lyase (EC 4.1.1.44), encoded by 1286405_._4_._peg_._357 or 1286405_._4_._peg_._358.
- H2O + NADP + CO2 + Quinol -> NADPH + O2 + 2 H+ + 4-Hydroxybenzoate in the cytosol. 4-hydroxybenzoate,NADPH:oxygen oxidoreductase (1-hydroxylating, decarboxylating) (EC 1.14.13.64), no gene assigned.

long-chain fatty acid activation
- ATP + CoA + ocdca -> PPi + AMP + H+ + strcoa in the cytosol. acyl-coenzyme A ligase (EC 6.2.1.3), encoded by 1286405_._4_._peg_._1557.
- ATP + CoA + Myristic acid -> PPi + AMP + H+ + Myristoyl-CoA in the cytosol. acyl-coenzyme A ligase (EC 6.2.1.3), encoded by 1286405_._4_._peg_._1557.

vicianin bioactivation
- Mandelonitrile + Vicianose <-> H2O + (R)-Vicianin in the cytosol. rxn02604 (EC 3.2.1.119), encoded by 1286405_._4_._peg_._1824 or 1286405_._4_._peg_._2494 or 1286405_._4_._peg_._2515.

L-lysine biosynthesis V
- NADPH + H+ + N2-Acetyl-L-aminoadipyl-delta-phosphate -> NADP + Phosphate + N2-Acetyl-L-aminoadipate semialdehyde in the cytosol. rxn04658 (EC 1.2.1.-), encoded by 1286405_._4_._peg_._2157.

superpathway of cytosolic glycolysis (plants), pyruvate dehydrogenase and TCA cycle
- NAD + CoA + 2-Oxoglutarate <-> NADH + CO2 + Succinyl-CoA in the cytosol. 2-Oxoglutarate dehydrogenase complex (EC 1.2.1.M9, 1.2.4.2, 1.8.1.4), encoded by 1286405_._4_._peg_._2578.

Drug metabolism - other enzymes
- PRPP + 5-FU <-> PPi + 5-Fluorouridine monophosphate in the cytosol. 5-fluorouridine monophosphate:diphosphate phospho-alpha-D-ribosyl-transferase (EC 2.4.2.10), encoded by 1286405_._4_._peg_._926.
- H2O + H+ + 5'-Deoxy-5-fluorocytidine <-> NH3 + Doxifluridine in the cytosol. 5'-deoxy-5-fluorocytidine aminohydrolase (EC 3.5.4.5), encoded by 1286405_._4_._peg_._803.

Styrene degradation
- H2O + Acrylamide -> NH3 + Acrylate in the cytosol. AMID5 (EC 3.5.1.4), encoded by 1286405_._4_._peg_._2022.

C5-Branched dibasic acid metabolism
- CO2 + 2-Oxobutyrate <-> H+ + Methyloxaloacetate in the cytosol. methyloxaloacetate carboxy-lyase (2-oxobutanoate-forming) (EC 4.1.1.3), encoded by 1286405_._4_._peg_._645.

Tyrosine metabolism
- O2 + 2 p-hydroxyphenylpyruvate <-> 2 CO2 + 2 4-Hydroxyphenylacetate in the cytosol. 4-Hydroxyphenylpyruvate:oxygen oxidoreductase (decarboxylating) (EC 1.2.3.13), encoded by 1286405_._4_._peg_._1262 or 1286405_._4_._peg_._953.
- NAD + 3,4-Dihydroxyphenylethyleneglycol <-> NADH + H+ + 3,4-Dihydroxymandelaldehyde in the cytosol. 3,4-Dihydroxyphenylethyleneglycol:NAD+ oxidoreductase (EC 1.1.1.1), encoded by 1286405_._4_._peg_._1797 or 1286405_._4_._peg_._2801 or 1286405_._4_._peg_._3105.

sedoheptulose bisphosphate bypass
- ATP + Sedoheptulose7-phosphate <-> ADP + H+ + Sedoheptulose 1,7-bisphosphate in the cytosol. ATP:Sedoheptulose 7-phosphate 1-phosphotransferase (EC 2.7.1.11), encoded by 1286405_._4_._peg_._498 or 1286405_._4_._peg_._349.

pentose phosphate pathway (oxidative branch) I
- NADP + D-glucose-6-phosphate <-> NADPH + H+ + 6-phospho-D-glucono-1-5-lactone in the cytosol. D-glucose-6-phosphate:NADP+ 1-oxidoreductase (EC 1.1.1.363, 1.1.1.49), encoded by 1286405_._4_._peg_._2804.

2'-deoxymugineic acid phytosiderophore biosynthesis
- 3 S-Adenosyl-L-methionine <-> 4 H+ + 3 5-Methylthioadenosine + Nicotianamine in the cytosol. S-adenosyl-L-methionine:S-adenosyl-L-methionine 3-amino-3-carboxypropyltransferase (EC 2.5.1.43), encoded by 1286405_._4_._peg_._2614.

superpathway of pentose and pentitol degradation
- D-Arabinonate <-> H2O + 2-Dehydro-3-deoxy-D-xylonate in the cytosol. D-Arabinonate hydro-lyase (EC 4.2.1.5), encoded by 1286405_._4_._peg_._2555.

glycine betaine biosynthesis IV (from glycine)
- S-Adenosyl-homocysteine + H+ + BET -> S-Adenosyl-L-methionine + Dimethylglycine in the cytosol. S-adenosyl-L-methionine:N,N-dimethylglycine N-methyltransferase (EC 2.1.1.-, 2.1.1.157, 2.1.1.161), no gene assigned.
- S-Adenosyl-homocysteine + H+ + Dimethylglycine -> S-Adenosyl-L-methionine + Sarcosine in the cytosol. S-adenosyl-L-methionine:sarcosine N-methyltransferase (EC 2.1.1.-, 2.1.1.156, 2.1.1.157), no gene assigned.

poly(ribitol phosphate) wall teichoic acid biosynthesis I (B. subtilis)
- UDP-N-acetyl-D-mannosamine + Undecaprenyl diphospho N-acetyl-glucosamine -> UDP + N-Acetyl-beta-D-mannosaminyl-1,4-N-acetyl-D- glucosaminyldiphosphoundecaprenol in the cytosol. UDP-N-acetyl-D-mannosamine:N-acetyl-beta-D-glucosaminyldiphosphoundecaprenol beta-1,4-N-acetylmannosaminyltransferase (EC 2.4.1.187), no gene assigned.

L-isoleucine degradation I
- NAD + CoA + 3MOP -> NADH + CO2 + 2-Methylbutyryl-CoA in the cytosol. (S)-3-methyl-2-oxopentanoate:NAD+ 2-oxidoreductase (CoA-methylbutanoylating) (EC 1.2.1.-, 1.2.1.25), no gene assigned.

L-leucine degradation I
- NAD + CoA + 4MOP -> NADH + CO2 + Isovaleryl-CoA in the cytosol. 4-methyl-2-oxopentanoate:NAD+ oxidoreductase (CoA-mehtylpropanoylating) (EC 1.2.1.25), no gene assigned.

enterobacterial common antigen biosynthesis
- UDP-N-acetylglucosamine + Undecaprenylphosphate -> UMP + Undecaprenyl diphospho N-acetyl-glucosamine in the cytosol. UDP-N-acetyl-D-glucosamine:undecaprenyl-phosphate N-acetyl-D-glucosamine phosphotransferase (EC 2.7.8.33), no gene assigned.